Ubiquinone and other terpenoid-quinone biosynthesis in Shigella flexneri VA 6
Subsystem of AGORA2 Shigella flexneri VA 6, a genome-scale metabolic model of Shigella flexneri VA 6, version 2.01. It holds 23 reactions and 18 genes.

1. oxidoreductase, EC 1.14.13.-
   2-Octaprenyl-3-methyl-6-methoxy-1,4-benzoquinone + NADPH + O2 → H2O + NADP+ + 2-Octaprenyl-3-methyl-5-hydroxy-6-methoxy-1,4-benzoquinone  (cytosol)
   Genes: 766145.3.1081_16.peg

2. 3-demethylubiquinone-9 3-o-methyltransferase, EC 2.1.1.64
   S-Adenosyl-L-methionine + 2-Octaprenyl-3-methyl-5-hydroxy-6-methoxy-1,4-benzoquinone ⇌ S-Adenosyl-L-homocysteine + Ubiquinone-8  (cytosol)
   Genes: 766145.3.3090_11.peg or 766145.3.3090_11.peg

3. S-adenosylmethione:2-demthylmenaquinone methyltransferase (menaquinone 8)
   2-Demethylmenaquinone 8 + S-Adenosyl-L-methionine ⇌ S-Adenosyl-L-homocysteine + H+ + Menaquinone 8  (cytosol)
   Genes: 766145.3.4438.peg

4. S-adenosylmethione:2-demthylmenaquinole methyltransferase (menaquinone 8), EC 2.1.1.163
   2-Demethylmenaquinol 8 + S-Adenosyl-L-methionine → S-Adenosyl-L-homocysteine + H+ + Menaquinol 8  (cytosol)

5. Chorismate pyruvate lyase, EC 4.1.3.40
   chorismate → 4-hydroxybenzoate + Pyruvate  (cytosol)
   Genes: 766145.3.4230_1.peg

6. Hydroxybenzoate octaprenyltransferase, EC 2.5.1.39
   4-hydroxybenzoate + all-trans-Octaprenyl diphosphate → 3-Octaprenyl-4-hydroxybenzoate + Diphosphate  (cytosol)
   Genes: 766145.3.4231_4.peg

7. Octaprenyl-hydroxybenzoate decarboxylase, EC 4.1.1.-
   3-Octaprenyl-4-hydroxybenzoate + H+ → 2-Octaprenylphenol + CO2  (cytosol)
   Genes: SFVA6_RS02785 or SFVA6_RS06185 or SFVA6_RS07995

8. 2-Octaprenylphenol hydroxylase (anaerobic)
   2-Octaprenylphenol + 2 ATP + 3 H2O + NAD+ → 2-Octaprenyl-6-hydroxyphenol + 2 ADP + 3 H+ + NADH + 2 phosphate  (cytosol)

9. 2-octaprenyl-6-hydroxyphenol methylase, EC 2.1.1.222, 2.1.1.64
   2-Octaprenyl-6-hydroxyphenol + S-Adenosyl-L-methionine → 2-Octaprenyl-6-methoxyphenol + S-Adenosyl-L-homocysteine + H+  (cytosol)
   Genes: 766145.3.3090_11.peg or 766145.3.3090_11.peg

10. 2-octaprenyl-6-methoxyphenol hydroxylase, EC 1.14.13.-
   2-Octaprenyl-6-methoxyphenol + O2 → 2-Octaprenyl-6-methoxy-1,4-benzoquinone + H2O  (cytosol)
   Genes: 766145.3.3784.peg

11. 2-octaprenyl-6-methoxyphenol hydroxylase (anaerobic), EC 1.14.13.-
   2-Octaprenyl-6-methoxyphenol + 2 ATP + 3 H2O + NAD+ → 2-Octaprenyl-6-methoxy-1,4-benzoquinol + 2 ADP + 3 H+ + NADH + 2 phosphate  (cytosol)

12. 2-Octaprenyl-6-methoxy-benzoquinol methylase, EC 2.1.1.201
   2-Octaprenyl-6-methoxy-1,4-benzoquinol + S-Adenosyl-L-methionine → 2-Octaprenyl-3-methyl-6-methoxy- 1,4-benzoquinol + S-Adenosyl-L-homocysteine + H+  (cytosol)

13. 2-Octaprenyl-3-methyl-6-methoxy-1,4-benzoquinol hydroxylase (anaerobic), EC 1.14.13.-
   2-Octaprenyl-3-methyl-6-methoxy- 1,4-benzoquinol + 2 ATP + 3 H2O + NAD+ → 2-Octaprenyl-3-methyl-5-hydroxy-6-methoxy-1,4-benzoquinol + 2 ADP + 3 H+ + NADH + 2 phosphate  (cytosol)

14. 3-Dimethylubiquinonol 3-methyltransferase, EC 2.1.1.64
   2-Octaprenyl-3-methyl-5-hydroxy-6-methoxy-1,4-benzoquinol + S-Adenosyl-L-methionine → S-Adenosyl-L-homocysteine + H+ + Ubiquinol-8  (cytosol)

15. isochorismate synthase, EC 5.4.99.6
   chorismate ⇌ Isochorismate  (cytosol)
   Genes: 766145.3.3128.peg

16. 2-succinyl-5-enolpyruvyl-6-hydroxy-3-cyclohexene-1-carboxylic-acid synthase, EC 2.2.1.9
   2-Oxoglutarate + H+ + Isochorismate → 2-Succinyl-5-enolpyruvyl-6-hydroxy-3-cyclohexene-1-carboxylate + CO2  (cytosol)
   Genes: 766145.3.3127.peg

17. 2-succinyl-6-hydroxy-2,4-cyclohexadiene-1-carboxylate synthase, EC 4.2.99.20
   2-Succinyl-5-enolpyruvyl-6-hydroxy-3-cyclohexene-1-carboxylate → 2-Succinyl-6-hydroxy-2,4-cyclohexadiene-1-carboxylate + Pyruvate  (cytosol)
   Genes: 766145.3.3126.peg

18. O-succinylbenzoate-CoA synthase, EC 4.2.1.-
   2-Succinyl-6-hydroxy-2,4-cyclohexadiene-1-carboxylate → H2O + o-Succinylbenzoate  (cytosol)
   Genes: 766145.3.3124.peg

19. o-succinylbenzoate-CoA ligase, EC 6.2.1.26
   ATP + CoA + o-Succinylbenzoate → AMP + Diphosphate + O-Succinylbenzoyl-CoA  (cytosol)
   Genes: 766145.3.3123.peg

20. 1,4-dihydroxy-2-naphthoyl-CoA synthase
   H+ + O-Succinylbenzoyl-CoA → 1,4-Dihydroxy-2-naphthoyl-CoA + H2O  (cytosol)
   Genes: SFVA6_RS08210

21. 1,4-dihydroxy-2-naphthoyl-CoA hydrolase
   1,4-Dihydroxy-2-naphthoyl-CoA + H2O → CoA + 1,4-Dihydroxy-2-naphthoate + H+  (cytosol)
   Genes: 766145.3.2465.peg

22. 1,4-dihydroxy-2-naphthoate octaprenyltransferase
   1,4-Dihydroxy-2-naphthoate + all-trans-Octaprenyl diphosphate → 2-Demethylmenaquinone 8 + CO2 + H+ + Diphosphate  (cytosol)
   Genes: 766145.3.4333.peg

23. naphthoate synthase, EC 4.1.3.36
   O-Succinylbenzoyl-CoA → CoA + 1,4-Dihydroxy-2-naphthoate  (cytosol)
   Genes: 766145.3.3125.peg